AGORA2 Enterococcus faecium Com15, a genome-scale metabolic model of Enterococcus faecium Com15: subsystems with one or two reactions

Chlorocyclohexane and chlorobenzene degradation
- 2-Chloro-cis,cis-muconate + proton <-> Hydrochloric Acid + trans-4-Carboxymethylenebut-2-en-4-olide in the cytosol. 2-chloro-2,5-dihydro-5-oxofuran-2-acetate lyase (decyclizing), encoded by WP_002316086.1 or WP_002316073.1 or WP_025477253.1.
- 2-Chloro-2,5-dihydro-5-oxofuran-2-acetate <-> 3-Chloro-cis,cis-muconate + proton in the cytosol. (2R)-2-chloro-2,5-dihydro-5-oxofuran-2-acetate lyase (ring-opening), encoded by WP_002316086.1 or WP_002316073.1 or WP_025477253.1.

Benzoate degradation
- 2-Hydroxymuconate <-> 4-Oxalocrotonate in the cytosol. 4-oxalocrotonate tautomerase (EC 5.3.2.6), encoded by EFWG_RS11320 or E6A31_RS04380 [WP_002287649.1].
- 2-Carboxy-2,5-dihydro-5-oxofuran-2-acetate + proton -> 5-Oxo-4,5-dihydrofuran-2-acetate + Carbon dioxide in the cytosol. 4-carboxymuconolactone decarboxylase (EC 4.1.1.44), encoded by WP_002308852.1 or EFWG_RS07575.

Carbon fixation pathways in prokaryotes
- 3-hydroxypropanoyl-CoA(4-) <-> Water + acryloyl-CoA(4-) in the cytosol. 3-Hydroxypropionyl-CoA hydro-lyase, encoded by WP_002291977.1.

Aminobenzoate degradation
- 4-nitrophenyl phosphate(2-) + Water -> proton + hydrogenphosphate + 4-Hydroxynitrobenzene, p-Nitrophenol in the cytosol. 4-Nitrophenyl phosphate phosphohydrolase (EC 3.1.3.1, 3.1.3.2, 3.1.3.41), encoded by WP_025477204.1 or WP_002314773.1.
- Aryl dialkyl phosphate + Water <-> Dialkyl phosphate + proton + Phenol in the cytosol. Aryl dialkyl phosphate hydrolase, encoded by WP_025477225.1 or EFWG_RS07750 or EFWG_RS07755.

Butanoate metabolism
- (S)-2-Acetolactate + proton -> (R)-Acetoin + Carbon dioxide in the cytosol. acetolactate decarboxylase (EC 4.1.1.5), encoded by WP_002308805.1 or EFWG_RS07395.
- (R)-Acetoin + Coenzyme A + Nicotinamide adenine dinucleotide <-> Acetaldehyde + Acetyl-CoA + proton + Nicotinamide adenine dinucleotide - reduced in the cytosol. acetoin dehydrogenase complex (EC 2.3.1.190), no gene assigned.

Phosphonate and phosphinate metabolism
- (2-Aminoethyl)phosphonate + Pyruvate -> L-alanine + Phosphonoacetaldehyde in the cytosol. 2 aminoethylphosphonate pyruvate transaminase (EC 2.6.1.37), encoded by EFWG_RS07760.

Zeatin biosynthesis
- O-Acetyl-L-serine + trans-Zeatin <-> Acetate + proton + Lupinate in the cytosol. O-Acetyl-L-serine acetate-lyase (adding N6-substituted adenine), encoded by WP_002292027.1.

Atrazine degradation
- Biuret + Water <-> Allophanate + Ammonium in the cytosol. biuret amidohydrolase, encoded by WP_002315893.1 or EFWG_RS16165 or WP_002293455.1 or EFWG_RS13735.
- Biuret + Water + proton <-> Carbon dioxide + Ammonium + Urea in the cytosol. Biuret amidohydrolase, encoded by WP_002293455.1 or EFWG_RS16165 or WP_002315893.1 or EFWG_RS13735.

C5-branched dibasic acid metabolism
- (3S)-Citryl-CoA <-> Acetyl-CoA + proton + Oxaloacetate in the cytosol. (3S)-citryl-CoA oxaloacetate-lyase (acetyl-CoA-forming), encoded by WP_002289159.1.
- 2-Oxobutanoate + Carbon dioxide <-> proton + Methyloxaloacetate in the cytosol. methyloxaloacetate carboxy-lyase (2-oxobutanoate-forming), encoded by WP_002293367.1 or EFWG_RS14085.

Toluene degradation
- 4-Methylmuconolactone <-> 3-Methylmuconolactone in the cytosol. 4-Carboxymethyl-4-methylbut-2-en-1,4-olide methylmutase, encoded by WP_002315162.1.

Heme synthesis
- Coproporphyrinogen III + 2 proton + O2 -> 2 Carbon dioxide + 2 Water + Protoporphyrinogen IX in the cytosol. Coproporphyrinogen Oxidase (O2 Required) (EC 1.3.3.3), encoded by EFWG_RS07920.

Methane metabolism
- alpha,beta-Dihydroxyethyl-ThDP + formaldehyde <-> glycerone + proton + Thiamine diphosphate in the cytosol. alpha,beta-Dihydroxyethyl-TPP:formaldehyde glycolaldehydetransferase, encoded by WP_002309181.1.
- formaldehyde + D-xylulose 5-phosphate(2-) <-> glycerone + Glyceraldehyde 3-phosphate in the cytosol. D-Xylulose-5-phosphate:formaldehyde glycolaldehydetransferase, encoded by WP_002309181.1.

Heparan sulfate degradation
- Water + Lactulose -> D-Fructose + D-Galactose in the cytosol. B-galactosidase (Lactulose), encoded by 565663.4.1946_15.peg or 565663.4.200_13.peg or 565663.4.201_14.peg.

Geraniol degradation
- Geranyl diphosphate + Water <-> (3R)-Linalool + Diphosphate in the cytosol. geranyl-diphosphate diphosphate-lyase [(3R)-linalool-forming], encoded by WP_002291069.1 or EFWG_RS15270.
- Water + Nicotinamide adenine dinucleotide + trans-Citral <-> Geranic acid + 2 proton + Nicotinamide adenine dinucleotide - reduced in the cytosol. geranial:NAD+ oxidoreductase, encoded by WP_002314501.1 or EFWG_RS05085.

tRNA Charging
- ATP + L-glutamate + tRNA (Glu) -> AMP + L-Glutamyl-tRNA(Glu) + Diphosphate in the cytosol. Glutamyl-tRNA synthetase (EC 6.1.1.17), encoded by EFWG_RS15990.

Glycosphingolipid metabolism
- gibberellin A1(1-) + Water -> GA2 + D-Galactose in the cytosol. Beta-Galactosidase (EC 3.2.1.23), encoded by WP_025477234.1 or WP_002314864.1 or WP_002315676.1.

Arachidonic acid metabolism
- 5(S)-HPETE(1-) + 2 Reduced glutathione -> 5(S)-HETE + Oxidized glutathione + Water in the cytosol. Glutathione Peroxidase (EC 1.11.1.9), encoded by WP_002314490.1.

Biosynthesis of siderophore group nonribosomal peptides
- Water + Isochorismate -> 2,3-Dihydro-2,3-dihydroxybenzoate + Pyruvate in the cytosol. isochorismatase (EC 3.3.2.1), encoded by WP_002314961.1 or EFWG_RS08825 or WP_002293246.1 or WP_002314524.1 or WP_002314540.1 or EFWG_RS05240.

Lipopolysaccharide biosynthesis
- CTP + 3-Deoxy-D-manno-2-octulosonate -> CMP-3-deoxy-D-manno-octulosonate + Diphosphate in the cytosol. 3-deoxy-manno-octulosonate cytidylyltransferase (EC 2.7.7.38), encoded by WP_002308898.1 or EFWG_RS07795.
- dTDP-4-dehydro-6-deoxy-L-mannose(2-) + proton + Nicotinamide adenine dinucleotide phosphate - reduced <-> dTDP-L-rhamnose + Nicotinamide adenine dinucleotide phosphate in the cytosol. dTDP-4-dehydrorhamnose reductase, reversible (EC 1.1.1.133), encoded by EFWG_RS11745 or EFWG_RS11745.

Histone phosphorylation
- Protein serine <-> [Protein]-D-serine in the cytosol. [Protein]-L-serine epimerase, encoded by EFWG_RS09890 or WP_002315102.1.
- ATP + Protein histidine -> ADP + proton + Protein N-pros-phosphohistidine in the cytosol. ATP:protein-L-histidine N(pi)-phosphotransferase, encoded by WP_002315638.1 or EFWG_RS14330.

Limonene and pinene degradation
- cis-2-Methyl-5-isopropylhexa-2,5-dienal + Water + Nicotinamide adenine dinucleotide <-> cis-2-Methyl-5-isopropylhexa-2,5-dienoic acid + 2 proton + Nicotinamide adenine dinucleotide - reduced in the cytosol. cis-2-Methyl-5-isopropylhexa-2,5-dienal dehydrogenase, encoded by EFWG_RS05085 or WP_002314501.1.
- Water + Nicotinamide adenine dinucleotide + trans-2-Methyl-5-isopropylhexa-2,5-dienal <-> 2 proton + Nicotinamide adenine dinucleotide - reduced + trans-2-Methyl-5-isopropylhexa-2,5-dienoic acid in the cytosol. trans-2-Methyl-5-isopropylhexa-2,5-dienal dehydrogenase, encoded by EFWG_RS05085 or WP_002314501.1.

Primary amine metabolism
- Water + N-Methyl-2-oxoglutaramate <-> 2-Oxoglutarate + methylammonium in the cytosol. N-Methyl-2-oxoglutaramate methylamidohydrolase, encoded by WP_002314954.1.

Unassigned
- proton + Oxaloacetate -> Carbon dioxide + Pyruvate in the cytosol. Oxaloacetate Decarboxylase (EC 1.1.1.38, 1.1.1.40, 4.1.1.-, 4.1.1.3), encoded by EFWG_RS14085 or WP_002293367.1.
- ATP + D-glycerate -> 3-Phospho-D-glycerate + ADP + proton in the cytosol. ATP:(R)-Glycerate 3-Phosphotransferase Ec:2.7.1.31, encoded by EFWG_RS08300 or EFWG_RS05855 or WP_002308344.1.

Cyanoamino acid metabolism
- (Z)-Phenylacetaldehyde oxime <-> Benzyl cyanide + Water in the cytosol. (Z)-phenylacetaldehyde-oxime hydro-lyase, encoded by WP_025477293.1 or EFWG_RS13840.

Aminophosphonate metabolism
- Water + Phosphonoacetaldehyde -> Acetaldehyde + hydrogenphosphate in the cytosol. phosphonoacetaldehyde hydrolase (EC 3.11.1.1), encoded by EFWG_RS07750 or EFWG_RS07755 or WP_025477225.1.

Oxidative phosphorylation
- Water + Diphosphate -> proton + 2 hydrogenphosphate in the cytosol. Inorganic Diphosphatase (EC 3.6.1.1), encoded by EFWG_RS10550 or WP_002315194.1.

Porphyrin and chlorophyll metabolism
- Water + Pheophorbide a <-> Carbon dioxide + methanol + Pyropheophorbide a in the cytosol. pheophorbide-a hydrolase (decarboxylating), encoded by WP_002316125.1 or EFWG_RS18185.

Lipoate metabolism
- ATP + Lipoate <-> lipoyl-AMP(1-) + Diphosphate in the cytosol. RE1944 (EC 2.3.1.65), encoded by EFWG_RS12400.

Carbon fixation in photosynthetic organisms
- Water + Sedoheptulose 1,7-bisphosphate -> hydrogenphosphate + Sedoheptulose 7-phosphate in the cytosol. Sedoheptulose 1,7-bisphosphate 1-phosphohydrolase, encoded by EFWG_RS18260.

Taurine and hypotaurine metabolism
- Water + Hypotaurine + Nicotinamide adenine dinucleotide <-> proton + Nicotinamide adenine dinucleotide - reduced + Taurine in the cytosol. Hypotaurine:NAD+ Oxidoreductase, encoded by WP_002315797.1.
- L-arginine + Taurine <-> Ornithine + Taurocyamine in the cytosol. L-arginine:taurine amidinotransferase, encoded by EFWG_RS08805.

CoA catabolism
- N-[(R)-pantothenoyl]-L-cysteinate + ATP <-> N-((R)-4-Phosphopantothenoyl)-L-cysteine + ADP + proton in the cytosol. ATP:Pantothenate 4-Phosphotransferase (EC 2.7.1.33), encoded by EFWG_RS13090.

Bile acid synthesis
- Nicotinamide adenine dinucleotide + 5beta-cholestane-3alpha,7alpha,26-triol <-> proton + Nicotinamide adenine dinucleotide - reduced + 3alpha,7alpha-dihydroxy-5beta-cholestan-26-al in the cytosol. Alcohol Dehydrogenase Bile Acid Biosynthesis, encoded by WP_002315569.1 or EFWG_RS13985 or EFWG_RS15140.